Glycolysis/gluconeogenesis in Salmonella enterica subsp enterica serovar Enteritidis str 33944
Subsystem of AGORA2 Salmonella enterica subsp enterica serovar Enteritidis str 33944, a genome-scale metabolic model of Salmonella enterica subsp enterica serovar Enteritidis str 33944, version 2.01. It holds 38 reactions and 68 genes.

1. 6-phospho-beta-glucosidase, EC 3.2.1.86
   Water + Salicin 6-phosphate → 2-(Hydroxymethyl)phenol + D-Glucose 6-phosphate  (cytosol)
   Genes: WP_000078780.1 or WP_001270471.1 or WP_001230141.1 or SEEE3944_RS36030

2. alpha-D-Glucose 6-phosphate ketol-isomerase, EC 5.3.1.9
   D-Glucose 6-phosphate ⇌ beta-D-glucose 6-phosphate  (cytosol)
   Genes: WP_000790036.1 or SEEE3944_RS32220

3. beta-D-Glucose 6-phosphate ketol-isomerase, EC 5.3.1.9
   beta-D-glucose 6-phosphate ⇌ D-Fructose 6-phosphate  (cytosol)
   Genes: WP_000790036.1 or SEEE3944_RS32220

4. Phosphofructokinase, EC 2.7.1.11
   ATP + D-Fructose 6-phosphate → ADP + D-Fructose 1,6-bisphosphate + proton  (cytosol)
   Genes: SEEE3944_RS25700 or SEEE3944_RS38750

5. Fructose-Bisphosphate Aldolase, EC 4.1.2.13
   D-Fructose 1,6-bisphosphate ⇌ Dihydroxyacetone phosphate + Glyceraldehyde 3-phosphate  (cytosol)
   Genes: SEEE3944_RS36115 or SEEE3944_RS34265

6. Triose-Phosphate Isomerase, EC 5.3.1.1
   Dihydroxyacetone phosphate ⇌ Glyceraldehyde 3-phosphate  (cytosol)
   Genes: SEEE3944_RS38660 or WP_001278208.1

7. Glyceraldehyde-3-Phosphate Dehydrogenase, EC 1.2.1.12, 1.2.1.59
   Glyceraldehyde 3-phosphate + Nicotinamide adenine dinucleotide + hydrogenphosphate ⇌ 3-Phospho-D-glyceroyl phosphate + proton + Nicotinamide adenine dinucleotide - reduced  (cytosol)
   Genes: SEEE3944_RS25485

8. Acylphosphatase, EC 3.6.1.7
   3-Phospho-D-glyceroyl phosphate + Water → 3-Phospho-D-glycerate + proton + hydrogenphosphate  (cytosol)
   Genes: SEEE3944_RS32575

9. Phosphoglycerate Kinase, EC 2.7.2.3
   3-Phospho-D-glycerate + ATP ⇌ 3-Phospho-D-glyceroyl phosphate + ADP  (cytosol)
   Genes: SEEE3944_RS36120 or WP_000111274.1

10. Diphosphoglyceromutase, EC 5.4.2.4
   3-Phospho-D-glyceroyl phosphate ⇌ 2,3-bisphosphonato-D-glycerate(5-) + proton  (cytosol)
   Genes: SEEE3944_RS34435 or SEEE3944_RS34530 or WP_001103643.1

11. D-Glyceraldehyde-3-phosphate:NADP+ oxidoreductase(phosphorylating), EC 1.2.1.13, 1.2.1.59
   Glyceraldehyde 3-phosphate + Nicotinamide adenine dinucleotide phosphate + hydrogenphosphate ⇌ 3-Phospho-D-glyceroyl phosphate + proton + Nicotinamide adenine dinucleotide phosphate - reduced  (cytosol)
   Genes: SEEE3944_RS33660 or SEEE3944_RS33000

12. Phosphoglycerate Mutase, EC 5.4.2.1, 5.4.2.11, 5.4.2.12
   D-Glycerate 2-phosphate ⇌ 3-Phospho-D-glycerate  (cytosol)
   Genes: (SEEE3944_RS28325 or SEEE3944_RS33310) or (WP_000116576.1 or SEEE3944_RS45855)

13. Fructose-Bisphosphatase, EC 3.1.3.11
   D-Fructose 1,6-bisphosphate + Water → D-Fructose 6-phosphate + hydrogenphosphate  (cytosol)
   Genes: SEEE3944_RS38640 or SEEE3944_RS31280 or SEEE3944_RS34575

14. Glucose-6-Phosphate Isomerase, EC 5.3.1.9
   D-Glucose 6-phosphate ⇌ D-Fructose 6-phosphate  (cytosol)
   Genes: SEEE3944_RS32220 or WP_000790036.1

15. Phosphoglucomutase, EC 5.4.2.2, 5.4.2.5, 5.4.2.8
   D-Glucose 1-phosphate ⇌ D-Glucose 6-phosphate  (cytosol)
   Genes: SEEE3944_RS42825

16. Salicin 6 phosphate glucohydrolase, EC 3.2.1.86
   Water + Salicin 6-phosphate → 2-(Hydroxymethyl)phenol + beta-D-glucose 6-phosphate  (cytosol)
   Genes: (WP_001270471.1 or WP_000078780.1 or WP_001230141.1 or SEEE3944_RS36030) or (WP_001270471.1 or WP_000078780.1 or WP_001230141.1 or SEEE3944_RS36030)

17. Arbutin 6-phosphate glucohydrolase, EC 3.2.1.86
   Arbutin 6-phosphate + Water → D-Glucose 6-phosphate + Hydroquinone  (cytosol)
   Genes: WP_000078780.1 or WP_001270471.1 or WP_001230141.1 or SEEE3944_RS36030

18. Arbutin 6-phosphate glucohydrolase, EC 3.2.1.86
   Arbutin 6-phosphate + Water → beta-D-glucose 6-phosphate + Hydroquinone  (cytosol)
   Genes: (SEEE3944_RS36030 or WP_001230141.1 or WP_001270471.1 or WP_000078780.1) or (SEEE3944_RS36030 or WP_001230141.1 or WP_000078780.1 or WP_001270471.1)

19. alcohol dehydrogenase (ethanol), EC 1.1.1.1, 1.1.1.71
   Ethanol + Nicotinamide adenine dinucleotide ⇌ Acetaldehyde + proton + Nicotinamide adenine dinucleotide - reduced  (cytosol)
   Genes: (WP_000152558.1 or WP_000864924.1 or WP_000645184.1 or SEEE3944_RS31040 or SEEE3944_RS43635 or SEEE3944_RS38175) or (WP_000152558.1 or WP_000864924.1 or SEEE3944_RS43635 or WP_000645184.1 or SEEE3944_RS31040 or SEEE3944_RS38175)

20. Aldehyde Dehydrogenase (Acetaldehyde, NAD), EC 1.2.1.3, 1.2.1.5
   Acetaldehyde + Water + Nicotinamide adenine dinucleotide → Acetate + 2 proton + Nicotinamide adenine dinucleotide - reduced  (cytosol)
   Genes: WP_001097684.1 or WP_000153505.1 or SEEE3944_RS36420 or WP_001286397.1 or WP_000183988.1

21. Acetyl Coenzyme A Synthetase, EC 6.2.1.1
   Acetate + ATP + Coenzyme A → Acetyl-CoA + AMP + Diphosphate  (cytosol)
   Genes: SEEE3944_RS31960 or WP_000083871.1

22. Thiamin diphosphate carboxylase
   Acetaldehyde + Thiamine diphosphate ⇌ Hydroxy ethyl Thiamin diphosphate  (cytosol)
   Genes: SEEE3944_RS29970 or SEEE3944_RS29970

23. aldehyde dehydrogenase D glyceraldehyde NAD
   D-Glyceraldehyde + Water + Nicotinamide adenine dinucleotide → D-glycerate + 2 proton + Nicotinamide adenine dinucleotide - reduced  (cytosol)
   Genes: WP_000153505.1 or SEEE3944_RS36420 or WP_001097684.1 or WP_000183988.1 or WP_001286397.1

24. 6-phospho-beta-glucosidase, EC 3.2.1.86
   6-Phospho-beta-D-glucosyl-(1,4)-D-glucose + Water → D-Glucose 6-phosphate + D-glucose  (cytosol)
   Genes: (SEEE3944_RS36030 or WP_001230141.1 or WP_001270471.1 or WP_000078780.1) or (WP_001230141.1 or SEEE3944_RS36030 or WP_001270471.1 or WP_000078780.1)

25. aldose 1-epimerase (glucose), reversible, EC 5.1.3.3
   beta D-glucose ⇌ D-glucose  (cytosol)
   Genes: (SEEE3944_RS33305 or WP_001675324.1) or SEEE3944_RS33290

26. Hexokinase (D-Glucose:ATP), EC 2.7.1.1, 2.7.1.2
   ATP + D-glucose → ADP + D-Glucose 6-phosphate + proton  (cytosol)
   Genes: SEEE3944_RS29980 or WP_000170380.1

27. Enolase, EC 4.2.1.11
   D-Glycerate 2-phosphate ⇌ Water + Phosphoenolpyruvate  (cytosol)
   Genes: (SEEE3944_RS35510 or WP_000036734.1) or (SEEE3944_RS30485 or WP_001255563.1)

28. Pyruvate Kinase, EC 2.7.1.40
   ADP + proton + Phosphoenolpyruvate → ATP + Pyruvate  (cytosol)
   Genes: SEEE3944_RS25795 or SEEE3944_RS27565

29. L-Lactate Dehydrogenase, EC 1.1.1.27
   L-lactate + Nicotinamide adenine dinucleotide ⇌ proton + Nicotinamide adenine dinucleotide - reduced + Pyruvate  (cytosol)
   Genes: SEEE3944_RS45805 or SEEE3944_RS45805

30. phosphoenolpyruvate synthase, EC 2.7.9.2
   ATP + Water + Pyruvate → AMP + 2 proton + Phosphoenolpyruvate + hydrogenphosphate  (cytosol)
   Genes: WP_000069336.1 or SEEE3944_RS34880

31. fructose-1-phosphate kinase, EC 2.7.1.56
   ATP + D-Fructose 1-phosphate → ADP + D-Fructose 1,6-bisphosphate + proton  (cytosol)
   Genes: (unknown gene and (SEEE3944_RS43175 or WP_000091249.1)) or (WP_001049364.1 or SEEE3944_RS33300)

32. Glucose-1-phosphatase, irreversible
   D-Glucose 1-phosphate + Water → D-glucose + hydrogenphosphate  (cytosol)
   Genes: WP_000965695.1

33. glucose-1-phosphate adenylyltransferase, EC 2.7.7.27
   ATP + D-Glucose 1-phosphate + proton → ADP alpha-D-glucoside(2-) + Diphosphate  (cytosol)
   Genes: unknown gene and (SEEE3944_RS45000 or WP_000253995.1)

34. ATPD-glucose 6-phosphotransferase, EC 2.7.1.1
   ATP + beta D-glucose → ADP + beta-D-glucose 6-phosphate + proton  (cytosol)
   Genes: SEEE3944_RS29980 or WP_000170380.1

35. pyruvate dehydrogenase (dihydrolipoamide dehydrogenase), EC 1.8.1.4
   dihydrolipoamide + Nicotinamide adenine dinucleotide → proton + lipoamide + Nicotinamide adenine dinucleotide - reduced  (cytosol)
   Genes: SEEE3944_RS41555 or WP_000972965.1

36. 3-Phospho-D-erythronate hydro-lyase
   3-Phospho-D-erythronate ⇌ Water + Phosphoenol-4-deoxy-3-tetrulosonate  (cytosol)
   Genes: WP_001255563.1 or SEEE3944_RS30485

37. Phosphoenolpyruvate Carboxykinase (GTP), EC 4.1.1.32
   GTP + Oxaloacetate → Carbon dioxide + GDP + Phosphoenolpyruvate  (cytosol)
   Genes: SEEE3944_RS45985 or WP_001575134.1

38. Phosphofructokinase, EC 2.7.1.11
   ATP + D-Tagatose 6-phosphate → ADP + proton + D-Tagatose 1,6-biphosphate  (cytosol)
   Genes: (unknown gene and (WP_000091249.1 or SEEE3944_RS43175)) or SEEE3944_RS38750 or (WP_001049364.1 or SEEE3944_RS33300)